A KEGG organism pathway
Organism: Paracoccus seriniphilus (Prokaryotes > Bacteria > Alphaproteobacteria > Paracoccus)
Genes are placed on KEGG's reference pathway by orthology. The organism may not use every step.

Reaction sequence 1
(1) Pyruvate => (S)-2-Acetolactate. (S)-2-Acetolactate + CO2 <=> 2 Pyruvate (R00226, EC 2.2.1.6). Catalysed by acetolactate synthase I/II/III large subunit: JHW44_04440, JHW44_15685; acetolactate synthase I/III small subunit: ilvN (JHW44_04435).
(2) (S)-2-Acetolactate <=> 3-Hydroxy-3-methyl-2-oxobutanoic acid (R05071, EC 1.1.1.86). Catalysed by ketol-acid reductoisomerase: ilvC (JHW44_12135).
(3) 3-Hydroxy-3-methyl-2-oxobutanoic acid => (R)-2,3-Dihydroxy-3-methylbutanoate. (R)-2,3-Dihydroxy-3-methylbutanoate + NADP+ <=> 3-Hydroxy-3-methyl-2-oxobutanoic acid + NADPH + H+ (R04440, EC 1.1.1.86). Catalysed by ketol-acid reductoisomerase: ilvC.
  Alternative to steps 2-3: (S)-2-Acetolactate => (R)-2,3-Dihydroxy-3-methylbutanoate. (R)-2,3-Dihydroxy-3-methylbutanoate + NADP+ <=> (S)-2-Acetolactate + NADPH + H+ (R04439, EC 1.1.1.86). Catalysed by ketol-acid reductoisomerase: ilvC.
(4) (R)-2,3-Dihydroxy-3-methylbutanoate => 3-Methyl-2-oxobutanoic acid. (R)-2,3-Dihydroxy-3-methylbutanoate <=> 3-Methyl-2-oxobutanoic acid + H2O (R04441, EC 4.2.1.9). Catalysed by dihydroxy-acid dehydratase: ilvD (JHW44_12150).
(5) 3-Methyl-2-oxobutanoic acid <=> L-Valine. L-Valine + 2-Oxoglutarate <=> 3-Methyl-2-oxobutanoic acid + L-Glutamate (R01214, EC 2.6.1.42). Catalysed by branched-chain amino acid aminotransferase: JHW44_12715, JHW44_18835.
(6) New starting compound: 2-Oxobutanoate => (S)-2-Aceto-2-hydroxybutanoate. Pyruvate + 2-Oxobutanoate <=> (S)-2-Aceto-2-hydroxybutanoate + CO2 (R08648, EC 2.2.1.6). Catalysed by acetolactate synthase I/II/III large subunit: JHW44_04440, JHW44_15685; acetolactate synthase I/III small subunit: ilvN.
(7) (S)-2-Aceto-2-hydroxybutanoate <=> (R)-3-Hydroxy-3-methyl-2-oxopentanoate (R05069, EC 1.1.1.86). Catalysed by ketol-acid reductoisomerase: ilvC.
(8) (R)-3-Hydroxy-3-methyl-2-oxopentanoate => (R)-2,3-Dihydroxy-3-methylpentanoate. (R)-2,3-Dihydroxy-3-methylpentanoate + NADP+ <=> (R)-3-Hydroxy-3-methyl-2-oxopentanoate + NADPH + H+ (R05068, EC 1.1.1.86). Catalysed by ketol-acid reductoisomerase: ilvC.
(9) (R)-2,3-Dihydroxy-3-methylpentanoate => (S)-3-Methyl-2-oxopentanoic acid. (R)-2,3-Dihydroxy-3-methylpentanoate <=> (S)-3-Methyl-2-oxopentanoic acid + H2O (R05070, EC 4.2.1.9). Catalysed by dihydroxy-acid dehydratase: ilvD.
(10) (S)-3-Methyl-2-oxopentanoic acid <=> L-Isoleucine. L-Isoleucine + 2-Oxoglutarate <=> (S)-3-Methyl-2-oxopentanoic acid + L-Glutamate (R02199, EC 2.6.1.42). Catalysed by branched-chain amino acid aminotransferase: JHW44_12715, JHW44_18835.

Reaction sequence 2
(1) Oxaloacetate + Acetyl-CoA => Citrate. Citrate + CoA <=> Acetyl-CoA + H2O + Oxaloacetate (R00351, EC 2.3.3.1). Catalysed by citrate synthase: gltA (JHW44_11860).
(2) Citrate => Isocitrate. Citrate <=> cis-Aconitate + H2O (R01325, EC 4.2.1.3). Catalysed by aconitate hydratase: acnA (JHW44_10975); aconitate hydratase 2 / 2-methylisocitrate dehydratase: JHW44_19440. Then: Isocitrate <=> cis-Aconitate + H2O (R01900, EC 4.2.1.3). Catalysed by aconitate hydratase: acnA; aconitate hydratase 2 / 2-methylisocitrate dehydratase: JHW44_19440. Alternatively: Citrate <=> Isocitrate (R01324, EC 4.2.1.3). Catalysed by aconitate hydratase: acnA; aconitate hydratase 2 / 2-methylisocitrate dehydratase: JHW44_19440.
(3) Isocitrate => 2-Oxoglutarate. Isocitrate + NADP+ <=> Oxalosuccinate + NADPH + H+ (R01899, EC 1.1.1.42). Catalysed by isocitrate dehydrogenase: JHW44_03430. Then: Oxalosuccinate <=> 2-Oxoglutarate + CO2 (R00268, EC 1.1.1.42). Catalysed by isocitrate dehydrogenase: JHW44_03430. Alternatively: Isocitrate + NADP+ <=> 2-Oxoglutarate + CO2 + NADPH + H+ (R00267, EC 1.1.1.42). Catalysed by isocitrate dehydrogenase: JHW44_03430.

Reaction sequence 3
(1) L-Glutamate => N-Acetyl-L-glutamate. Acetyl-CoA + L-Glutamate <=> CoA + N-Acetyl-L-glutamate (R00259, EC 2.3.1.1). Catalysed by glutamate N-acetyltransferase / amino-acid N-acetyltransferase: argJ (JHW44_02545).
(2) N-Acetyl-L-glutamate => N-Acetyl-L-glutamate 5-phosphate. ATP + N-Acetyl-L-glutamate <=> ADP + N-Acetyl-L-glutamate 5-phosphate (R02649, EC 2.7.2.8). Catalysed by acetylglutamate kinase: argB (JHW44_04165).
(3) N-Acetyl-L-glutamate 5-phosphate => N-Acetyl-L-glutamate 5-semialdehyde. N-Acetyl-L-glutamate 5-semialdehyde + Orthophosphate + NADP+ <=> N-Acetyl-L-glutamate 5-phosphate + NADPH + H+ (R03443, EC 1.2.1.38). Catalysed by N-acetyl-gamma-glutamyl-phosphate reductase: argC (JHW44_13485).
(4) N-Acetyl-L-glutamate 5-semialdehyde => N-Acetylornithine. N-Acetylornithine + 2-Oxoglutarate <=> N-Acetyl-L-glutamate 5-semialdehyde + L-Glutamate (R02283, EC 2.6.1.11). Catalysed by acetylornithine/N-succinyldiaminopimelate aminotransferase: JHW44_02980.
(5) N-Acetylornithine => L-Ornithine. N-Acetylornithine + H2O <=> Acetate + L-Ornithine (R00669, EC 3.5.1.16). Catalysed by acetylornithine deacetylase: argE (JHW44_14790), argE (JHW44_16100), argE (JHW44_19410). Alternatively: N-Acetylornithine + L-Glutamate <=> L-Ornithine + N-Acetyl-L-glutamate (R02282, EC 2.3.1.35). Catalysed by glutamate N-acetyltransferase / amino-acid N-acetyltransferase: argJ.

Reaction sequence 4
(1) 3-Methyl-2-oxobutanoic acid + Acetyl-CoA => alpha-Isopropylmalate. alpha-Isopropylmalate + CoA <=> Acetyl-CoA + 3-Methyl-2-oxobutanoic acid + H2O (R01213, EC 2.3.3.13). Catalysed by 2-isopropylmalate synthase: JHW44_11680.
(2) alpha-Isopropylmalate => (2R,3S)-3-Isopropylmalate. alpha-Isopropylmalate <=> 2-Isopropylmaleate + H2O (R03968, EC 4.2.1.33). Catalysed by 3-isopropylmalate/(R)-2-methylmalate dehydratase large subunit: leuC (JHW44_01620); 3-isopropylmalate/(R)-2-methylmalate dehydratase small subunit: leuD (JHW44_01610). Then: (2R,3S)-3-Isopropylmalate <=> 2-Isopropylmaleate + H2O (R04001, EC 4.2.1.33). Catalysed by 3-isopropylmalate/(R)-2-methylmalate dehydratase large subunit: leuC; 3-isopropylmalate/(R)-2-methylmalate dehydratase small subunit: leuD.
(3) (2R,3S)-3-Isopropylmalate => 4-Methyl-2-oxopentanoate. (2R,3S)-3-Isopropylmalate + NAD+ <=> (2S)-2-Isopropyl-3-oxosuccinate + NADH + H+ (R04426, EC 1.1.1.85). Catalysed by 3-isopropylmalate dehydrogenase: leuB (JHW44_00460), JHW44_14630. Then: 4-Methyl-2-oxopentanoate + CO2 <=> (2S)-2-Isopropyl-3-oxosuccinate (R01652). Non-enzymatic.

Reaction sequence 5
(1) L-Aspartate => 4-Phospho-L-aspartate. ATP + L-Aspartate <=> ADP + 4-Phospho-L-aspartate (R00480, EC 2.7.2.4). Catalysed by aspartate kinase: JHW44_06525, JHW44_09430.
(2) 4-Phospho-L-aspartate => L-Aspartate 4-semialdehyde. L-Aspartate 4-semialdehyde + Orthophosphate + NADP+ <=> 4-Phospho-L-aspartate + NADPH + H+ (R02291, EC 1.2.1.11). Catalysed by aspartate-semialdehyde dehydrogenase: JHW44_00435.
(3) L-Aspartate 4-semialdehyde => L-2,4-Diaminobutanoate. L-Glutamate + L-Aspartate 4-semialdehyde <=> 2-Oxoglutarate + L-2,4-Diaminobutanoate (R06977, EC 2.6.1.76). Catalysed by diaminobutyrate-2-oxoglutarate transaminase: ectB (JHW44_06535).
(4) L-2,4-Diaminobutanoate => N(gamma)-Acetyldiaminobutyrate. L-2,4-Diaminobutanoate + Acetyl-CoA <=> N(gamma)-Acetyldiaminobutyrate + CoA (R06978, EC 2.3.1.178). Catalysed by L-2,4-diaminobutyric acid acetyltransferase: ectA (JHW44_06540).
(5) N(gamma)-Acetyldiaminobutyrate => Ectoine. N(gamma)-Acetyldiaminobutyrate <=> H2O + Ectoine (R06979, EC 4.2.1.108). Catalysed by L-ectoine synthase: JHW44_06530.

Reaction sequence 6 (genes listed for only part of it)
(1) Pyruvate => (R)-2-Methylmalate. Reaction R07399. No gene is listed for this step.
(2) (R)-2-Methylmalate => 2-Methylmaleate. (R)-2-Methylmalate <=> 2-Methylmaleate + H2O (R03896, EC 4.2.1.35). Catalysed by 3-isopropylmalate/(R)-2-methylmalate dehydratase large subunit: leuC; 3-isopropylmalate/(R)-2-methylmalate dehydratase small subunit: leuD.
(3) 2-Methylmaleate => D-erythro-3-Methylmalate. 2-Methylmaleate + H2O <=> D-erythro-3-Methylmalate (R03898, EC 4.2.1.35). Catalysed by 3-isopropylmalate/(R)-2-methylmalate dehydratase large subunit: leuC; 3-isopropylmalate/(R)-2-methylmalate dehydratase small subunit: leuD.
(4) D-erythro-3-Methylmalate => 2-Oxobutanoate. 2-Oxobutanoate + CO2 + NADH + H+ <=> D-erythro-3-Methylmalate + NAD+ (R00994, EC 1.1.1.85). Catalysed by 3-isopropylmalate dehydrogenase: leuB, JHW44_14630.

Further reactions
  Links 2-Oxoglutarate + L-Phenylalanine and L-Glutamate + Phenylpyruvate. L-Phenylalanine + 2-Oxoglutarate <=> Phenylpyruvate + L-Glutamate (R00694, EC 2.6.1.1). Catalysed by aspartate aminotransferase: JHW44_11280, JHW44_15670, JHW44_16825; aspartate aminotransferase: JHW44_02090.
  Links 2-Oxoglutarate + L-Tyrosine and L-Glutamate + 3-(4-Hydroxyphenyl)pyruvate. L-Tyrosine + 2-Oxoglutarate <=> 3-(4-Hydroxyphenyl)pyruvate + L-Glutamate (R00734, EC 2.6.1.1). Catalysed by aspartate aminotransferase: JHW44_11280, JHW44_15670, JHW44_16825; aspartate aminotransferase: JHW44_02090.
  2-Oxoglutarate => Succinyl-CoA. 2-Oxoglutarate + CoA + NAD+ <=> Succinyl-CoA + CO2 + NADH + H+ (R08549, EC 1.2.1.105). Catalysed by 2-oxoglutarate dehydrogenase E1 component: JHW44_08070; dihydrolipoyl dehydrogenase: lpdA (JHW44_06150), lpdA (JHW44_08090), lpdA (JHW44_14660); 2-oxoglutarate dehydrogenase E2 component (dihydrolipoamide succinyltransferase): odhB (JHW44_08075).
  2-Oxoadipate => Glutaryl-CoA. 2-Oxoadipate + CoA + NAD+ <=> Glutaryl-CoA + CO2 + NADH + H+ (R01933, EC 1.2.1.-). Catalysed by dihydrolipoyl dehydrogenase: lpdA; 2-oxoglutarate dehydrogenase E2 component (dihydrolipoamide succinyltransferase): odhB.
  Pyruvate => Acetyl-CoA. Pyruvate + CoA + NAD+ <=> Acetyl-CoA + CO2 + NADH + H+ (R00209, EC 1.2.1.104). Catalysed by pyruvate dehydrogenase E1 component subunit alpha: pdhA (JHW44_03905); pyruvate dehydrogenase E1 component subunit beta: JHW44_03900; dihydrolipoyl dehydrogenase: lpdA; pyruvate dehydrogenase E2 component (dihydrolipoyllysine-residue acetyltransferase): JHW44_03895.
  3-Methyl-2-oxobutanoic acid => 2-Methylpropanoyl-CoA. 3-Methyl-2-oxobutanoic acid + CoA + NAD+ <=> 2-Methylpropanoyl-CoA + CO2 + NADH + H+ (R01210, EC 1.2.1.25). Catalysed by 2-oxoisovalerate dehydrogenase E1 component subunit alpha: JHW44_14645; 2-oxoisovalerate dehydrogenase E1 component subunit beta: JHW44_14650; dihydrolipoyl dehydrogenase: lpdA; 2-oxoisovalerate dehydrogenase E2 component (dihydrolipoyl transacylase): JHW44_14655.
  2-Oxobutanoate <=> (S)-2-Aminobutanoate. (S)-2-Aminobutanoate + 2-Oxoglutarate <=> 2-Oxobutanoate + L-Glutamate (R10991, EC 2.6.1.42). Catalysed by branched-chain amino acid aminotransferase: JHW44_12715, JHW44_18835.
  (S)-3-Methyl-2-oxopentanoic acid => (S)-2-Methylbutanoyl-CoA. (S)-3-Methyl-2-oxopentanoic acid + CoA + NAD+ <=> (S)-2-Methylbutanoyl-CoA + CO2 + NADH + H+ (R03171, EC 1.2.1.25). Catalysed by 2-oxoisovalerate dehydrogenase E1 component subunit alpha: JHW44_14645; 2-oxoisovalerate dehydrogenase E1 component subunit beta: JHW44_14650; dihydrolipoyl dehydrogenase: lpdA; 2-oxoisovalerate dehydrogenase E2 component (dihydrolipoyl transacylase): JHW44_14655.
  Oxaloacetate <=> L-Aspartate. L-Aspartate + 2-Oxoglutarate <=> Oxaloacetate + L-Glutamate (R00355, EC 2.6.1.1). Catalysed by aspartate aminotransferase: JHW44_11280, JHW44_15670, JHW44_16825; aspartate aminotransferase: JHW44_02090.
  alpha-Isopropylmalate => (2R,3S)-3-Isopropylmalate. (2R,3S)-3-Isopropylmalate <=> alpha-Isopropylmalate (R10170, EC 4.2.1.33). Catalysed by 3-isopropylmalate/(R)-2-methylmalate dehydratase large subunit: leuC; 3-isopropylmalate/(R)-2-methylmalate dehydratase small subunit: leuD.
  (2R,3S)-3-Isopropylmalate => 4-Methyl-2-oxopentanoate. (2R,3S)-3-Isopropylmalate + NAD+ <=> 4-Methyl-2-oxopentanoate + CO2 + NADH + H+ (R10052, EC 1.1.1.85). Catalysed by 3-isopropylmalate dehydrogenase: leuB, JHW44_14630.
  4-Methyl-2-oxopentanoate <=> L-Leucine. L-Leucine + 2-Oxoglutarate <=> 4-Methyl-2-oxopentanoate + L-Glutamate (R01090, EC 2.6.1.42). Catalysed by branched-chain amino acid aminotransferase: JHW44_12715, JHW44_18835.
  4-Methyl-2-oxopentanoate => 3-Methylbutanoyl-CoA. 4-Methyl-2-oxopentanoate + CoA + NAD+ <=> 3-Methylbutanoyl-CoA + CO2 + NADH + H+ (R01651, EC 1.2.1.25). Catalysed by 2-oxoisovalerate dehydrogenase E1 component subunit alpha: JHW44_14645; 2-oxoisovalerate dehydrogenase E1 component subunit beta: JHW44_14650; dihydrolipoyl dehydrogenase: lpdA; 2-oxoisovalerate dehydrogenase E2 component (dihydrolipoyl transacylase): JHW44_14655.
  L-Alanine <=> Pyruvate. L-Alanine + Glyoxylate <=> Pyruvate + Glycine (R00369, EC 2.6.1.44). Catalysed by alanine-glyoxylate transaminase / serine-glyoxylate transaminase / serine-pyruvate transaminase: JHW44_02720.
  2-(2'-Methylthio)ethylmalic acid <=> 3-(2'-Methylthio)ethylmalic acid (R08620, EC 4.2.1.170). Catalysed by 3-isopropylmalate/(R)-2-methylmalate dehydratase large subunit: leuC.
  Links 2-Oxo-5-methylthiopentanoic acid and Homomethionine. 2-Oxo-5-methylthiopentanoic acid + L-Amino acid <=> Homomethionine + 2-Oxo acid (R08622, EC 2.6.1.-). Catalysed by branched-chain amino acid aminotransferase: JHW44_12715, JHW44_18835.
  2-(3'-Methylthio)propylmalic acid <=> 3-(3'-Methylthio)propylmalic acid (R08624, EC 4.2.1.170). Catalysed by 3-isopropylmalate/(R)-2-methylmalate dehydratase large subunit: leuC.
  Links 2-Oxo-6-methylthiohexanoic acid and Dihomomethionine. 2-Oxo-6-methylthiohexanoic acid + L-Amino acid <=> Dihomomethionine + 2-Oxo acid (R08626, EC 2.6.1.-). Catalysed by branched-chain amino acid aminotransferase: JHW44_12715, JHW44_18835.
  2-(4'-Methylthio)butylmalic acid <=> 3-(4'-Methylthio)butylmalic acid (R08628, EC 4.2.1.170). Catalysed by 3-isopropylmalate/(R)-2-methylmalate dehydratase large subunit: leuC.
  2-(5'-Methylthio)pentylmalic acid <=> 3-(5'-Methylthio)pentylmalic acid (R08634, EC 4.2.1.170). Catalysed by 3-isopropylmalate/(R)-2-methylmalate dehydratase large subunit: leuC.
  2-(6'-Methylthio)hexylmalic acid <=> 3-(6'-Methylthio)hexylmalic acid (R08641, EC 4.2.1.170). Catalysed by 3-isopropylmalate/(R)-2-methylmalate dehydratase large subunit: leuC.
  2-(7'-Methylthio)heptylmalic acid <=> 3-(7'-Methylthio)heptylmalic acid (R08645, EC 4.2.1.170). Catalysed by 3-isopropylmalate/(R)-2-methylmalate dehydratase large subunit: leuC.

The pathway described above: 2-Oxocarboxylic acid metabolism - Paracoccus seriniphilus
KEGG pathway psew01210
Class: Pathway map

Modules complete in this genome
  Valine/isoleucine biosynthesis, pyruvate => valine / 2-oxobutanoate => isoleucine (M00019)
  Ornithine biosynthesis, glutamate => ornithine (M00028)
  Ectoine biosynthesis, aspartate => ectoine (M00033)
  Citrate cycle, first carbon oxidation, oxaloacetate => 2-oxoglutarate (M00010)
  Citrate cycle, second carbon oxidation, 2-oxoglutarate => oxaloacetate (M00011)
  Leucine biosynthesis, 2-oxoisovalerate => 2-oxoisocaproate (M00432)
  Pyruvate oxidation, pyruvate => acetyl-CoA (M00307)
